A KEGG organism pathway
Organism: Brachyspira hyodysenteriae JR80 (Prokaryotes > Bacteria > Spirochaetota > Brachyspira)
Projected from a reference pathway through KEGG orthologs, so not all of it need apply to this organism.
Only part of this genome's gene assignments is listed here.

Reactions
Propanoyl-CoA => 2-Oxobutanoate. 2 Oxidized ferredoxin + 2-Oxobutanoate + CoA <=> 2 Reduced ferredoxin + Propanoyl-CoA + CO2 + 2 H+ (R01199, EC 1.2.7.1). Catalysed by pyruvate ferredoxin oxidoreductase alpha subunit: JR80WH_001754.
Propanoyl phosphate <=> Propanoyl-CoA. Propanoyl-CoA + Orthophosphate <=> Propanoyl phosphate + CoA (R00921, EC 2.3.1.8). Catalysed by phosphate acetyltransferase: pta (JR80WH_000089).

The pathway described above: Propanoate metabolism - Brachyspira hyodysenteriae JR80
KEGG pathway bhyj00640
Class: Metabolism > Carbohydrate metabolism
